A KEGG organism pathway
Organism: Streptococcus suis BM407 (serotype 2) (Prokaryotes > Bacteria > Bacilli > Streptococcus)
The steps and any description are KEGG's general ones. This genome's genes are matched to them by orthology.
Only part of this genome's gene assignments is listed here.

Reactions
  1D-myo-Inositol 3-phosphate => myo-Inositol. 1D-myo-Inositol 3-phosphate + H2O <=> myo-Inositol + Orthophosphate (R01187, EC 3.1.3.25). Catalysed by myo-inositol-1(or 4)-monophosphatase: SSUBM407_0829.
  Inositol 1-phosphate => myo-Inositol. Inositol 1-phosphate + H2O <=> myo-Inositol + Orthophosphate (R01185, EC 3.1.3.25). Catalysed by myo-inositol-1(or 4)-monophosphatase: SSUBM407_0829.
  Glycerone phosphate => D-Glyceraldehyde 3-phosphate. D-Glyceraldehyde 3-phosphate <=> Glycerone phosphate (R01015, EC 5.3.1.1). Catalysed by triosephosphate isomerase (TIM): tpi (SSUBM407_0539).
  myo-Inositol 4-phosphate => myo-Inositol. myo-Inositol 4-phosphate + H2O <=> myo-Inositol + Orthophosphate (R01186, EC 3.1.3.25). Catalysed by myo-inositol-1(or 4)-monophosphatase: SSUBM407_0829.

The pathway described above: Inositol phosphate metabolism - Streptococcus suis BM407 (serotype 2)
KEGG pathway ssb00562
Class: Metabolism > Carbohydrate metabolism
